One subsystem of KBase model GCF_000454045.1, a genome-scale metabolic model of Rhodococcus erythropolis CCM2595: 61 reactions and 69 genes.
The model file names no subsystems; reactions are grouped by the subsystem or pathway that their identifiers have in BiGG, VMH, KEGG or MetaCyc, so a group may be only a fragment of its pathway.

1. ATP:AMP phosphotransferase, EC 2.7.4.3
   ATP + AMP + H+ <-> 2 ADP  (cytosol)
   Genes: O5Y_RS08925 and O5Y_RS25030

2. 1-(5-Phospho-D-ribosyl)-5-amino-4-imidazolecarboxylate carboxy-lyase, EC 4.1.1.21
   H+ + 5'-Phosphoribosyl-4-carboxy-5-aminoimidazole -> CO2 + AIR  (cytosol)
   Genes: (O5Y_RS10140 and O5Y_RS10135) or O5Y_RS10135 or O5Y_RS10140

3. 2-(Formamido)-N1-(5-phosphoribosyl)acetamidine cyclo-ligase (ADP-forming), EC 6.3.3.1
   ATP + 5'-Phosphoribosylformylglycinamidine <-> ADP + Phosphate + H+ + AIR  (cytosol)
   Genes: O5Y_RS22675

4. 2'-Deoxyguanosine 5'-monophosphate phosphohydrolase, EC 3.1.3.5
   H2O + dGMP -> Phosphate + Deoxyguanosine  (cytosol)
   Genes: O5Y_RS01495

5. dGTP triphosphohydrolase, EC 3.1.5.1
   H2O + dGTP <-> Deoxyguanosine + Triphosphate  (cytosol)
   Genes: O5Y_RS16940

6. Deoxyguanosine:orthophosphate ribosyltransferase, EC 2.4.2.1, 2.4.2.4
   Phosphate + Deoxyguanosine <-> Guanine + deoxyribose-1-phosphate  (cytosol)
   Genes: O5Y_RS09810

7. guanosine:phosphate alpha-D-ribosyltransferase, EC 2.4.2.1, 2.4.2.15
   Phosphate + Guanosine <-> Guanine + Ribose 1-phosphate  (cytosol)
   Genes: O5Y_RS09810

8. GMP:diphosphate 5-phospho-alpha-D-ribosyltransferase, EC 2.4.2.22, 2.4.2.7, 2.4.2.8
   PRPP + Guanine -> PPi + H+ + GMP  (cytosol)
   Genes: O5Y_RS02980

9. Guanosine 5'-monophosphate phosphohydrolase, EC 3.1.3.5
   H2O + GMP -> Phosphate + Guanosine  (cytosol)
   Genes: O5Y_RS01495

10. Guanosine ribohydrolase, EC 3.2.2.1, 3.2.2.8
   H2O + Guanosine <-> D-Ribose + Guanine  (cytosol)
   Genes: O5Y_RS14075

11. Adenosine ribohydrolase, EC 3.2.2.1, 3.2.2.7, 3.2.2.8
   H2O + Adenosine <-> D-Ribose + Adenine  (cytosol)
   Genes: O5Y_RS14075

12. Xanthosine ribohydrolase, EC 3.2.2.1, 3.2.2.8
   H2O + Xanthosine <-> D-Ribose + XAN  (cytosol)
   Genes: O5Y_RS14075

13. Inosine ribohydrolase, EC 3.2.2.1, 3.2.2.2, 3.2.2.8
   H2O + Inosine <-> D-Ribose + HYXN  (cytosol)
   Genes: O5Y_RS14075

14. IMP:diphosphate phospho-D-ribosyltransferase, EC 2.4.2.8
   PRPP + HYXN -> PPi + H+ + IMP  (cytosol)
   Genes: O5Y_RS02980

15. IMP:L-aspartate ligase (GDP-forming), EC 6.3.4.4
   GTP + L-Aspartate + IMP -> Phosphate + GDP + 2 H+ + Adenylosuccinate  (cytosol)
   Genes: O5Y_RS23805 and O5Y_RS06685

16. N6-(1,2-dicarboxyethyl)AMP AMP-lyase (fumarate-forming), EC 4.3.2.2
   Adenylosuccinate <-> AMP + Fumarate  (cytosol)
   Genes: O5Y_RS04615

17. 1-(5'-Phosphoribosyl)-5-amino-4-(N-succinocarboxamide)-imidazole AMP-lyase, EC 4.3.2.2
   SAICAR <-> H+ + Fumarate + AICAR  (cytosol)
   Genes: O5Y_RS04615

18. 10-Formyltetrahydrofolate:5'-phosphoribosyl-5-amino-4-imidazolecarboxamide formyltransferase, EC 2.1.2.3
   10-Formyltetrahydrofolate + AICAR <-> Tetrahydrofolate + FAICAR  (cytosol)
   Genes: O5Y_RS20610

19. 10-Formyltetrahydrofolate:5'-phosphoribosylglycinamide formyltransferase, EC 2.1.2.2
   10-Formyltetrahydrofolate + GAR <-> H+ + Tetrahydrofolate + N-Formyl-GAR  (cytosol)
   Genes: O5Y_RS20615

20. 5'-Phosphoribosylformylglycinamide:L-glutamine amido-ligase (ADP-forming), EC 6.3.5.3
   H2O + ATP + L-Glutamine + N-Formyl-GAR -> ADP + Phosphate + L-Glutamate + H+ + 5'-Phosphoribosylformylglycinamidine  (cytosol)
   Genes: O5Y_RS22715 and O5Y_RS04720 and O5Y_RS04725

21. IMP 1,2-hydrolase (decyclizing), EC 2.1.2.3, 3.5.4.10
   H2O + IMP <-> FAICAR  (cytosol)
   Genes: O5Y_RS20610

22. Inosine 5'-monophosphate phosphohydrolase, EC 3.1.3.5, 3.1.3.99
   H2O + IMP -> Phosphate + Inosine  (cytosol)
   Genes: O5Y_RS01495

23. inosine:phosphate alpha-D-ribosyltransferase, EC 2.4.2.1, 2.4.2.15
   Phosphate + Inosine <-> HYXN + Ribose 1-phosphate  (cytosol)
   Genes: O5Y_RS09810

24. hypoxanthine:NAD+ oxidoreductase, EC 1.17.1.4
   H2O + NAD + HYXN <-> NADH + H+ + XAN  (cytosol)
   Genes: (O5Y_RS15540 and O5Y_RS10000) or (O5Y_RS10005 and O5Y_RS15535) or (O5Y_RS15540 and O5Y_RS10000)

25. xanthine:NAD+ oxidoreductase, EC 1.1.1.204, 1.17.1.4
   H2O + NAD + XAN -> NADH + H+ + Urate  (cytosol)
   Genes: O5Y_RS10005 and O5Y_RS15540 and O5Y_RS10000 and O5Y_RS15535

26. Urate:oxygen oxidoreductase, EC 1.7.3.3
   H2O + O2 + Urate <-> H2O2 + 5-Hydroxyisourate  (cytosol)
   Genes: O5Y_RS02870

27. XMP:pyrophosphate phosphoribosyltransferase, EC 2.4.2.22, 2.4.2.8
   PRPP + XAN -> PPi + H+ + XMP  (cytosol)
   Genes: O5Y_RS02980

28. Xanthosine 5'-phosphate phosphohydrolase, EC 3.1.3.5
   H2O + XMP -> Phosphate + Xanthosine  (cytosol)
   Genes: O5Y_RS01495

29. Xanthosine:orthophosphate ribosyltransferase, EC 2.4.2.-, 2.4.2.1
   Phosphate + Xanthosine <-> XAN + Ribose 1-phosphate  (cytosol)
   Genes: O5Y_RS09810

30. Adenosine:phosphate alpha-D-ribosyltransferase, EC 2.4.2.1
   Phosphate + Adenosine <-> Adenine + Ribose 1-phosphate  (cytosol)
   Genes: O5Y_RS09810

31. AMP:diphosphate phospho-D-ribosyltransferase, EC 2.4.2.7, 2.4.2.8
   PRPP + Adenine -> PPi + AMP + H+  (cytosol)
   Genes: O5Y_RS13265

32. Deoxyadenosine:orthophosphate ribosyltransferase, EC 2.4.2.1
   Phosphate + Deoxyadenosine <-> Adenine + deoxyribose-1-phosphate  (cytosol)
   Genes: O5Y_RS09810

33. Deoxyinosine:orthophosphate ribosyltransferase, EC 2.4.2.1, 2.4.2.4
   Phosphate + Deoxyinosine <-> HYXN + deoxyribose-1-phosphate  (cytosol)
   Genes: O5Y_RS09810

34. IMP:NAD+ oxidoreductase, EC 1.1.1.205
   H2O + NAD + IMP <-> NADH + H+ + XMP  (cytosol)
   Genes: O5Y_RS11885 and O5Y_RS14105 and O5Y_RS09175

35. Xanthosine-5'-phosphate:ammonia ligase (AMP-forming), EC 6.3.4.1, 6.3.5.2
   ATP + NH3 + XMP -> PPi + AMP + 3 H+ + GMP  (cytosol)

36. ATP:GMP phosphotransferase, EC 2.7.4.8
   ATP + H+ + GMP <-> ADP + GDP  (cytosol)
   Genes: O5Y_RS13655

37. Guanine aminohydrolase, EC 3.5.4.3
   H2O + H+ + Guanine -> NH3 + XAN  (cytosol)
   Genes: O5Y_RS10010 and O5Y_RS19515 and O5Y_RS10645

38. Allantoate amidinohydrolase, EC 3.5.3.4
   H2O + Allantoate <-> Urea + Ureidoglycolate  (cytosol)
   Genes: O5Y_RS22340

39. Urea amidohydrolase, EC 3.5.1.5
   H2O + 2 H+ + Urea -> CO2 + 2 NH3  (cytosol)
   Genes: (O5Y_RS22550 and O5Y_RS01440 and O5Y_RS22555 and O5Y_RS01430 and O5Y_RS22560 and O5Y_RS01435) or (O5Y_RS01450 and O5Y_RS01445 and O5Y_RS01455 and O5Y_RS22545 and O5Y_RS01460 and O5Y_RS22540)

40. rxn04457
   5-Hydroxy-2-oxo-4-ureido-2,5-dihydro-1H-imidazole-5-carboxylate -> CO2 + (R)-Allantoin  (cytosol)

41. 5-phosphoribosylamine:diphosphate phospho-alpha-D-ribosyltransferase (glutamate-amidating), EC 2.4.2.14
   H2O + L-Glutamine + PRPP -> PPi + L-Glutamate + H+ + 5-Phosphoribosylamine  (cytosol)
   Genes: O5Y_RS22695

42. 5-Phospho-D-ribosylamine:glycine ligase (ADP-forming), EC 6.3.4.13
   ATP + Glycine + 5-Phosphoribosylamine -> ADP + Phosphate + H+ + GAR  (cytosol)
   Genes: O5Y_RS04545

43. ATP:GDP phosphotransferase, EC 2.7.4.6
   ATP + GDP <-> ADP + GTP  (cytosol)
   Genes: O5Y_RS17415

44. Adenosine 5'-monophosphate phosphohydrolase, EC 3.1.3.5
   H2O + AMP -> Phosphate + Adenosine  (cytosol)
   Genes: O5Y_RS01495

45. ATP:adenosine 5'-phosphotransferase, EC 2.7.1.20, 2.7.1.74
   ATP + Adenosine <-> ADP + AMP + H+  (cytosol)
   Genes: O5Y_RS16425

46. Adenosine aminohydrolase, EC 3.5.4.4
   H2O + H+ + Adenosine -> NH3 + Inosine  (cytosol)
   Genes: O5Y_RS19050 and O5Y_RS09770

47. ATP:(d)GMP phosphotransferase, EC 2.7.4.12, 2.7.4.8
   ATP + H+ + dGMP <-> ADP + dGDP  (cytosol)
   Genes: O5Y_RS13655

48. ATP:dGDP phosphotransferase, EC 2.7.4.6
   ATP + dGDP <-> ADP + dGTP  (cytosol)
   Genes: O5Y_RS17415

49. 1-(5-Phosphoribosyl)-5-amino-4-carboxyimidazole:L-aspartate ligase (ADP-forming), EC 6.3.2.6
   ATP + L-Aspartate + 5'-Phosphoribosyl-4-carboxy-5-aminoimidazole -> ADP + Phosphate + H+ + SAICAR  (cytosol)
   Genes: O5Y_RS04655

50. ATP:IDP phosphotransferase, EC 2.7.4.6
   ATP + IDP <-> ADP + ITP  (cytosol)
   Genes: O5Y_RS17415

51. ADPribose ribophosphohydrolase, EC 3.6.1.-, 3.6.1.13, 3.6.1.21
   H2O + ADPribose -> AMP + 2 H+ + ribose-5-phosphate  (cytosol)
   Genes: O5Y_RS14925

52. 2'-Deoxyadenosine 5'-diphosphate:oxidized-thioredoxin 2'-oxidoreductase, EC 1.17.4.1
   ADP + trdrd -> H2O + dADP + trdox  (cytosol)
   Genes: O5Y_RS10915 and O5Y_RS10930

53. ATP:dAMP phosphotransferase, EC 2.7.4.11, 2.7.4.3
   ATP + H+ + dAMP <-> ADP + dADP  (cytosol)
   Genes: O5Y_RS08925 and O5Y_RS25030

54. ATP:dADP phosphotransferase, EC 2.7.4.6
   ATP + dADP <-> ADP + dATP  (cytosol)
   Genes: O5Y_RS17415

55. ATP:sulfate adenylyltransferase, EC 2.7.7.4
   ATP + Sulfate <-> PPi + APS  (cytosol)
   Genes: (O5Y_RS07810 and O5Y_RS00650 and O5Y_RS18155 and O5Y_RS17175) or (O5Y_RS17180 and O5Y_RS00645 and O5Y_RS18150 and O5Y_RS07815)

56. ATP:adenylylsulfate 3'-phosphotransferase, EC 2.7.1.25
   ATP + APS <-> ADP + 3-phosphoadenylylsulfate + H+  (cytosol)
   Genes: O5Y_RS00645 and O5Y_RS07815

57. ATP:GTP 3'-diphosphotransferase, EC 2.7.6.5
   ATP + GTP <-> AMP + 2 H+ + Guanosine 5'-triphosphate,3'-diphosphate  (cytosol)
   Genes: O5Y_RS13270 or O5Y_RS08695

58. ATP diphosphate-lyase (cyclizing; 3',5'-cyclic-AMP-forming), EC 4.6.1.1
   ATP -> PPi + H+ + cAMP  (cytosol)
   Genes: (O5Y_RS23815 and O5Y_RS04840 and O5Y_RS17945 and O5Y_RS23775 and O5Y_RS18650) or (O5Y_RS23815 and O5Y_RS04840 and O5Y_RS17945 and O5Y_RS23775 and O5Y_RS18650)

59. 2'-Deoxyadenosine 5'-monophosphate phosphohydrolase, EC 3.1.3.5
   H2O + dAMP -> Phosphate + Deoxyadenosine  (cytosol)
   Genes: O5Y_RS01495

60. Deoxyadenosine aminohydrolase, EC 3.5.4.4
   H2O + H+ + Deoxyadenosine -> NH3 + Deoxyinosine  (cytosol)
   Genes: O5Y_RS19050 and O5Y_RS09770

61. 2'-Deoxyguanosine 5'-diphosphate:oxidized-thioredoxin 2'-oxidoreductase, EC 1.17.4.1
   GDP + trdrd -> H2O + dGDP + trdox  (cytosol)
   Genes: O5Y_RS10915 and O5Y_RS10930

Subsystem: Purine metabolism